One subsystem of Results_151006_Anaerobic_0.25_iMM904_NADcorrected_1127_FTHFLm_g_m_n_c (tlawrence3/Tasmanian-Devil), a genome-scale metabolic model of Saccharomyces cerevisiae S288C: 11 reactions and 7 genes.
The model file names no subsystems; reactions are grouped by the subsystem or pathway that their identifiers have in BiGG, VMH, KEGG or MetaCyc, so a group may be only a fragment of its pathway.

1. Acteylornithine transaminase  irreversible  mitochondrial, EC 2.6.1.11
   N Acetyl L glutamate 5 semialdehyde + L_Glutamate -> N2 Acetyl L ornithine + 2_Oxoglutarate  (mitochondrion)
   Genes: ARG8 [YOL140W]

2. Ornithine transacetylase  irreversible  mitochondrial, EC 2.3.1.35
   N2 Acetyl L ornithine + L_Glutamate -> N Acetyl L glutamate + Ornithine  (mitochondrion)
   Genes: ARG7 [YMR062C]

3. Acetylglutamate kinase  mitochondrial, EC 2.7.2.8
   N Acetyl L glutamate -> N Acetyl L glutamyl 5 phosphate  (mitochondrion)
   Genes: ARG56 [YER069W]

4. N acetylputrescine oxygen oxireductase  deaminating, EC 1.4.3.4
   N_Acetylputrescine -> N4_Acetylaminobutanal  (cytosol)

5. N4 AcetylaminobutanalNAD oxidoreductase, EC 1.2.1.3
   N4_Acetylaminobutanal -> 4_Acetamidobutanoate  (cytosol)

6. Argininosuccinate lyase, EC 4.3.2.1
   N omega L Arginino succinate <-> L_Arginine + Fumarate  (cytosol)
   Genes: ARG4 [YHR018C]

7. Carbamoyl-phosphate synthase (glutamine-hydrolysing), EC 6.3.5.5
   L_Glutamine + Bicarbonate -> Carbamoyl_phosphate + L_Glutamate  (cytosol)
   Genes: (CPA2 [YJR109C] and CPA1 [YOR303W]) or URA2 [YJL130C]

8. 2-keto-4-methylthiobutyrate transamination, EC 2.6.1.5, 2.6.1.57
   2 keto 4 methylthiobutyrate + L_Glutamate -> 2_Oxoglutarate + L_Methionine  (cytosol)

9. 5-methylthioribose-1-phosphate isomerase, EC 5.3.1.23
   5 Methylthio 5 deoxy D ribose 1 phosphate <-> 5 Methylthio 5 deoxy D ribulose 1 phosphate  (cytosol)

10. 5-Methylthio-5-deoxy-D-ribulose 1-phosphate dehydratase, EC 4.2.1.109
   5 Methylthio 5 deoxy D ribulose 1 phosphate -> 2 3 diketo 5 methylthio 1 phosphopentane  (cytosol)

11. Spermidine acetyltransferase, EC 2.3.1.57
   Acetyl_CoA + Spermidine -> N1_Acetylspermidine + Coenzyme_A  (cytosol)

Subsystem: Arginine and proline metabolism